One subsystem of 242750.0 (lanl/friendlyNets), a genome-scale metabolic model of Hallella bergensis: 4 reactions and 3 genes.
The model file names no subsystems; reactions are grouped by the subsystem or pathway that their identifiers have in BiGG, VMH, KEGG or MetaCyc, so a group may be only a fragment of its pathway.

1. S-(hydroxymethyl)glutathione synthase, EC 4.4.1.22
   Formaldehyde + GSH ⇌ S-(Hydroxymethyl)glutathione  (cytosol)

2. ATP:D-fructose-6-phosphate 1-phosphotransferase, EC 2.7.1.11
   D-fructose-6-phosphate + ATP → D-fructose-1,6-bisphosphate + ADP + H+  (cytosol)
   Genes: EFA44678.1

3. D-Fructose-1,6-bisphosphate 1-phosphohydrolase, EC 3.1.3.11
   H2O + D-fructose-1,6-bisphosphate → Phosphate + D-fructose-6-phosphate  (cytosol)
   Genes: EFA44781.1

4. D-fructose-1,6-bisphosphate D-glyceraldehyde-3-phosphate-lyase (glycerone-phosphate-forming), EC 4.1.2.13
   D-fructose-1,6-bisphosphate ⇌ Glycerone-phosphate + Glyceraldehyde3-phosphate  (cytosol)
   Genes: EFA43276.1

Subsystem: Methane metabolism